Path2Models BMID000000141366: Retinol metabolism
Organism: Staphylococcus saprophyticus subsp. saprophyticus (strain ATCC 15305 / DSM 20229)
2 reactions and 2 genes.
The model assigns no subsystems; reactions are grouped by the KEGG pathway of their KEGG reaction, so a group may be only a fragment of its pathway. Arrows are two-way because the pipeline did not curate directions.

1. retinol:NAD+ oxidoreductase (MNXR4592_i), EC 1.1.1.1, 1.1.1.105
   H(+) + NADH(2-) + retinal <-> all-trans-retinol + NAD(+)  (intracellular)
   Genes: SSP_RS01155 or SSP_RS08190

2. retinol: NADP+ oxidoreductase (MNXR4593_i), EC 1.1.1.-, 1.1.1.105, 1.1.1.300
   H(+) + retinal + NADPH <-> all-trans-retinol + NADP(+)  (intracellular)
   Genes: SSP_RS01155 or SSP_RS08190

Genes: SSP_RS01155, SSP_RS08190